Cardiolipin Biosynthesis CL(15:0/a-15:0/i-16:0/20:0) (SMP0300549)

Organism: Mus musculus
Category: Metabolite Pathway / Metabolic

Reactions among these elements
1. Dihydroxyacetone phosphate + NADH => Glycerol 3-phosphate + NAD; catalyst: Glycerol-3-phosphate dehydrogenase [NAD(+)], cytoplasmic (Gpd1)
2. CDP-DG(15:0/15:0) + Glycerol 3-phosphate => PGP(15:0/15:0) + Cytidine monophosphate; catalyst: CDP-diacylglycerol--glycerol-3-phosphate 3-phosphatidyltransferase, mitochondrial

Proteins
Glycerol-3-phosphate dehydrogenase [NAD(+)], cytoplasmic (Gpd1, P13707); Glycerol-3-phosphate dehydrogenase [NAD(+)], cytoplasmic (Gpd1, Q5DTS5); 1-Acyl-sn-glycerol-3-phosphate acyltransferase epsilon (Agpat5, Q9D1E8); 1-acyl-sn-glycerol-3-phosphate acyltransferase epsilon (Agpat5, Q8CGN6); Phosphatidate cytidylyltransferase 2 (Cds2, Q99L43); Phosphatidate cytidylyltransferase 2 (Cds2, Q6NSU1); CDP-diacylglycerol--glycerol-3-phosphate 3-phosphatidyltransferase, mitochondrial (Pgs1, Q8BHF7); CDP-diacylglycerol--glycerol-3-phosphate 3-phosphatidyltransferase, mitochondrial (Pgs1, Q8R4R7); Phosphatidylglycerophosphatase and protein-tyrosine phosphatase 1 (Ptpmt1, Q66GT5); Phosphatidylglycerophosphatase and protein-tyrosine phosphatase 1 (Ptpmt1, Q9D622); Glycerol-3-phosphate acyltransferase; Cardiolipin synthase

Genes in the diagram
Gpam, Crls1

Metabolites
CDP-DG(15:0/15:0); Coenzyme A; Cytidine monophosphate; Cytidine triphosphate; Dihydroxyacetone phosphate; Glycerol 3-phosphate; Hydrogen Ion; LysoPA(15:0/0:0); NAD; NADH; Oleoyl-CoA; PA(15:0/15:0); PG(16:0/16:0); PGP(15:0/15:0); Phosphate; Pyrophosphate; Tetradecanoyl-CoA ; Water

Summary
Cardiolipin (CL) is an important component of the inner mitochondrial membrane where it constitutes about 20% of the total lipid composition. It is essential for the optimal function of numerous enzymes that are involved in mitochondrial energy metabolism (Wikipedia). Cardiolipin biosynthesis occurs mainly in the mitochondria, but there also exists an alternative synthesis route for CDP-diacylglycerol that takes place in the endoplasmic reticulum. This second route may supplement this pathway. All membrane-localized enzymes are coloured dark green in the image. First, dihydroxyacetone phosphate (or glycerone phosphate) from glycolysis is used by the cytosolic enzyme glycerol-3-phosphate dehydrogenase [NAD(+)] to synthesize sn-glycerol 3-phosphate. Second, the mitochondrial outer membrane enzyme glycerol-3-phosphate acyltransferase esterifies an acyl-group to the sn-1 position of sn-glycerol 3-phosphate to form 1-acyl-sn-glycerol 3-phosphate (lysophosphatidic acid or LPA). Third, the enzyme 1-acyl-sn-glycerol-3-phosphate acyltransferase converts LPA into phosphatidic acid (PA or 1,2-diacyl-sn-glycerol 3-phosphate) by esterifying an acyl-group to the sn-2 position of the glycerol backbone. PA is then transferred to the inner mitochondrial membrane to continue cardiolipin synthesis. Fourth, magnesium-dependent phosphatidate cytidylyltransferase catalyzes the conversion of PA into CDP-diacylglycerol. Fifth, CDP-diacylglycerol--glycerol-3-phosphate 3-phosphatidyltransferase synthesizes phosphatidylglycerophosphate (PGP). Sixth, phosphatidylglycerophosphatase and protein-tyrosine phosphatase dephosphorylates PGP to form phosphatidylglycerol (PG). Last, cardiolipin synthase catalyzes the synthesis of cardiolipin by transferring a phosphatidyl group from a second CDP-diacylglycerol to PG. It requires a divalent metal cation cofactor.

References
PMID 3027100, PMID 3755721, PMID 3015943, PMID 1721057, PMID 16682971, PMID 16141072